Pathway: Biosynthesis of nucleotide sugars - Geosporobacter ferrireducens
KEGG pathway gfe01250
Organism: Geosporobacter ferrireducens (Prokaryotes > Bacteria > Clostridia > Geosporobacter)
Projected from a reference pathway through KEGG orthologs, so not all of it need apply to this organism.
Class: Pathway map

## UDP-MurNAc biosynthesis, Fru-6P => UDP-MurNAc (module M00995, complete in this genome)
(1) D-Fructose 6-phosphate => D-Glucosamine 6-phosphate. L-Glutamine + D-Fructose 6-phosphate <=> L-Glutamate + D-Glucosamine 6-phosphate (R00768, EC 2.6.1.16). Catalysed by glutamine---fructose-6-phosphate transaminase (isomerizing): Gferi_18885.
(2) D-Glucosamine 6-phosphate => alpha-D-Glucosamine 1-phosphate. alpha-D-Glucosamine 1-phosphate <=> D-Glucosamine 6-phosphate (R02060, EC 5.4.2.10). Catalysed by phosphoglucosamine mutase: Gferi_18880.
(3) alpha-D-Glucosamine 1-phosphate => N-Acetyl-alpha-D-glucosamine 1-phosphate. Acetyl-CoA + alpha-D-Glucosamine 1-phosphate <=> CoA + N-Acetyl-alpha-D-glucosamine 1-phosphate (R05332, EC 2.3.1.157). Catalysed by bifunctional UDP-N-acetylglucosamine pyrophosphorylase / glucosamine-1-phosphate N-acetyltransferase: Gferi_16720.
(4) N-Acetyl-alpha-D-glucosamine 1-phosphate => UDP-N-acetyl-alpha-D-glucosamine. UTP + N-Acetyl-alpha-D-glucosamine 1-phosphate <=> Diphosphate + UDP-N-acetyl-alpha-D-glucosamine (R00416, EC 2.7.7.23). Catalysed by bifunctional UDP-N-acetylglucosamine pyrophosphorylase / glucosamine-1-phosphate N-acetyltransferase: Gferi_16720.
(5) UDP-N-acetyl-alpha-D-glucosamine => UDP-N-acetyl-3-(1-carboxyvinyl)-D-glucosamine. Phosphoenolpyruvate + UDP-N-acetyl-alpha-D-glucosamine <=> UDP-N-acetyl-3-(1-carboxyvinyl)-D-glucosamine + Orthophosphate (R00660, EC 2.5.1.7). Catalysed by UDP-N-acetylglucosamine 1-carboxyvinyltransferase: Gferi_01945, Gferi_10975, Gferi_13790.
(6) UDP-N-acetyl-3-(1-carboxyvinyl)-D-glucosamine => UDP-N-acetylmuramate. UDP-N-acetylmuramate + NAD+ <=> UDP-N-acetyl-3-(1-carboxyvinyl)-D-glucosamine + NADH + H+ (R03191, EC 1.3.1.98). Catalysed by UDP-N-acetylmuramate dehydrogenase: Gferi_20880. Alternatively: UDP-N-acetylmuramate + NADP+ <=> UDP-N-acetyl-3-(1-carboxyvinyl)-D-glucosamine + NADPH + H+ (R03192, EC 1.3.1.98). Catalysed by UDP-N-acetylmuramate dehydrogenase: Gferi_20880.

## dTDP-L-Rha biosynthesis, Glc-1P => dTDP-L-Rha (module M00793, complete in this genome)
(1) D-Glucose 1-phosphate => dTDP-glucose. dTTP + D-Glucose 1-phosphate <=> Diphosphate + dTDP-glucose (R02328, EC 2.7.7.24). Catalysed by glucose-1-phosphate thymidylyltransferase: Gferi_06910, Gferi_10730.
(2) dTDP-glucose => dTDP-4-oxo-6-deoxy-D-glucose. dTDP-glucose <=> dTDP-4-oxo-6-deoxy-D-glucose + H2O (R06513, EC 4.2.1.46). Catalysed by dTDP-glucose 4,6-dehydratase: Gferi_06920, Gferi_10735.
(3) dTDP-4-oxo-6-deoxy-D-glucose <=> dTDP-4-dehydro-beta-L-rhamnose (R06514, EC 5.1.3.13). Catalysed by dTDP-4-dehydrorhamnose 3,5-epimerase: Gferi_06925.
(4) dTDP-4-dehydro-beta-L-rhamnose => dTDP-L-rhamnose. dTDP-L-rhamnose + NADP+ <=> dTDP-4-dehydro-beta-L-rhamnose + NADPH + H+ (R02777, EC 1.1.1.133). Catalysed by dTDP-4-dehydrorhamnose reductase: Gferi_04515, Gferi_06915, Gferi_24645.

## UDP-L-FucNAc biosynthesis, UDP-GlcNAc => UDP-L-FucNAc (module M00923, complete in this genome)
(1) UDP-N-acetyl-alpha-D-glucosamine => UDP-2-acetamido-2,6-dideoxy-beta-L-arabino-hexos-4-ulose. UDP-N-acetyl-alpha-D-glucosamine <=> UDP-2-acetamido-2,6-dideoxy-beta-L-arabino-hexos-4-ulose + H2O (R09697, EC 4.2.1.115). Catalysed by UDP-N-acetylglucosamine 4,6-dehydratase: Gferi_11340.
(2) UDP-2-acetamido-2,6-dideoxy-beta-L-arabino-hexos-4-ulose <=> UDP-2-acetamido-2,6-dideoxy-beta-L-lyxo-4-hexulose (R12553, EC 1.1.1.367). Catalysed by UDP-2-acetamido-2,6-beta-L-arabino-hexul-4-ose reductase: Gferi_11335.
(3) UDP-2-acetamido-2,6-dideoxy-beta-L-lyxo-4-hexulose => UDP-2-acetamido-2,6-dideoxy-beta-L-talose. UDP-2-acetamido-2,6-dideoxy-beta-L-lyxo-4-hexulose + NADPH + H+ <=> UDP-2-acetamido-2,6-dideoxy-beta-L-talose + NADP+ (R12552, EC 1.1.1.367). Catalysed by UDP-2-acetamido-2,6-beta-L-arabino-hexul-4-ose reductase: Gferi_11335.
(4) UDP-2-acetamido-2,6-dideoxy-beta-L-talose <=> UDP-N-acetyl-beta-L-fucosamine (R10676, EC 5.1.3.28). Catalysed by UDP-N-acetyl-L-fucosamine synthase: Gferi_11330.

## UDP-Glc biosynthesis, Glc => UDP-Glc (module M00549, complete in this genome)
(1) alpha-D-Glucose => alpha-D-Glucose 6-phosphate. ATP + alpha-D-Glucose <=> ADP + alpha-D-Glucose 6-phosphate (R01786, EC 2.7.1.2). Catalysed by glucokinase: Gferi_06700, Gferi_14215, Gferi_23060.
(2) alpha-D-Glucose 6-phosphate => D-Glucose 1-phosphate. D-Glucose 1-phosphate <=> alpha-D-Glucose 6-phosphate (R00959, EC 5.4.2.2). Catalysed by phosphoglucomutase: Gferi_10925; phosphomannomutase / phosphoglucomutase: Gferi_25635.
(3) D-Glucose 1-phosphate => UDP-glucose. UTP + D-Glucose 1-phosphate <=> Diphosphate + UDP-glucose (R00289, EC 2.7.7.9). Catalysed by UTP--glucose-1-phosphate uridylyltransferase: Gferi_02660, Gferi_11290, Gferi_19550, Gferi_27015.

## GDP-Man biosynthesis, Fru-6P => GDP-Man (module M01000, complete in this genome)
(1) D-Fructose 6-phosphate <=> D-Mannose 6-phosphate. D-Mannose 6-phosphate <=> D-Fructose 6-phosphate (R00772, EC 5.3.1.8). Catalysed by mannose-6-phosphate isomerase: Gferi_12750.
(2) D-Mannose 6-phosphate <=> D-Mannose 1-phosphate (R01818, EC 5.4.2.8). Catalysed by phosphomannomutase / phosphoglucomutase: Gferi_25635; mannose-1-phosphate guanylyltransferase / phosphomannomutase: Gferi_10085, Gferi_13945.
(3) D-Mannose 1-phosphate => GDP-mannose. GTP + D-Mannose 1-phosphate <=> Diphosphate + GDP-mannose (R00885, EC 2.7.7.13). Catalysed by mannose-1-phosphate guanylyltransferase / phosphomannomutase: Gferi_10085, Gferi_13945.

## UDP-Gal biosynthesis, Gal => UDP-Gal (module M00554, complete in this genome)
(1) alpha-D-Galactose => alpha-D-Galactose 1-phosphate. ATP + alpha-D-Galactose <=> ADP + alpha-D-Galactose 1-phosphate (R01092, EC 2.7.1.6). Catalysed by galactokinase: Gferi_19825.
(2) alpha-D-Galactose 1-phosphate => UDP-alpha-D-galactose. UDP-glucose + alpha-D-Galactose 1-phosphate <=> D-Glucose 1-phosphate + UDP-alpha-D-galactose (R00955, EC 2.7.7.12). Catalysed by UDPglucose--hexose-1-phosphate uridylyltransferase: Gferi_19835.

## UDP-GlcA/GalA biosynthesis, UDP-Glc => UDP-GlcA => UDP-GalA (module M00999, complete in this genome)
(1) UDP-glucose => UDP-glucuronate. UDP-glucose + H2O + 2 NAD+ <=> UDP-glucuronate + 2 NADH + 2 H+ (R00286, EC 1.1.1.22). Catalysed by UDPglucose 6-dehydrogenase: Gferi_02665, Gferi_11305, Gferi_19545.
(2) UDP-glucuronate <=> UDP-D-galacturonate (R01385, EC 5.1.3.6). Catalysed by UDP-glucuronate 4-epimerase: Gferi_19540.

## UDP-ManNAcA biosynthesis, UDP-GlcNAc => UDP-ManNAcA (module M01014, complete in this genome)
(1) UDP-N-acetyl-alpha-D-glucosamine <=> UDP-N-acetyl-D-mannosamine (R00420, EC 5.1.3.14). Catalysed by UDP-N-acetylglucosamine 2-epimerase (non-hydrolysing): Gferi_11080.
(2) UDP-N-acetyl-D-mannosamine => UDP-N-acetyl-D-mannosaminouronate. UDP-N-acetyl-D-mannosamine + 2 NAD+ + H2O <=> UDP-N-acetyl-D-mannosaminouronate + 2 NADH + 2 H+ (R03317, EC 1.1.1.336). Catalysed by UDP-N-acetyl-D-mannosaminuronic acid dehydrogenase: Gferi_20515.

## UDP-Galf biosynthesis, UDP-Glc => UDP-Galf (module M01004, complete in this genome)
(1) UDP-glucose <=> UDP-alpha-D-galactose (R00291, EC 5.1.3.2). Catalysed by UDP-glucose 4-epimerase: Gferi_06965, Gferi_10930, Gferi_13940, Gferi_19830.
(2) UDP-alpha-D-galactose <=> UDP-alpha-D-galactofuranose (R00505, EC 5.4.99.9). Catalysed by UDP-galactopyranose mutase: Gferi_27005.

## GDP-DDmanHep biosynthesis, sedoheptulose-7P => GDP-DDmanHep (module M01028, partly present)
(1) Sedoheptulose 7-phosphate <=> D-glycero-alpha-D-manno-Heptose 7-phosphate (R09769, EC 5.3.1.28). Catalysed by D-sedoheptulose 7-phosphate isomerase: Gferi_13895, Gferi_14210.
(2) D-glycero-alpha-D-manno-Heptose 7-phosphate => D-glycero-alpha-D-manno-Heptose 1,7-bisphosphate. D-glycero-alpha-D-manno-Heptose 7-phosphate + ATP <=> D-glycero-alpha-D-manno-Heptose 1,7-bisphosphate + ADP (R09770, EC 2.7.1.168). Catalysed by D-glycero-alpha-D-manno-heptose-7-phosphate kinase: Gferi_13890.
(3) D-glycero-alpha-D-manno-Heptose 1,7-bisphosphate => D-glycero-alpha-D-manno-Heptose 1-phosphate. D-glycero-alpha-D-manno-Heptose 1,7-bisphosphate + H2O <=> D-glycero-alpha-D-manno-Heptose 1-phosphate + Orthophosphate (R09771, EC 3.1.3.83). Catalysed by D-glycero-D-manno-heptose 1,7-bisphosphate phosphatase: Gferi_05670.
(4) D-glycero-alpha-D-manno-Heptose 1-phosphate => GDP-D-glycero-alpha-D-manno-heptose. Reaction R09772. No gene is listed for this step.

## CMP-Pse5Ac7Ac biosynthesis, UDP-GlcNAc => CMP-Pse5Ac7Ac (module M01007, partly present)
(1) UDP-N-acetyl-alpha-D-glucosamine => UDP-2-acetamido-2,6-dideoxy-beta-L-arabino-hexos-4-ulose. Reaction R09697 (Gferi_11340), as in step 1 of module M00923.
(2) UDP-2-acetamido-2,6-dideoxy-beta-L-arabino-hexos-4-ulose => UDP-4-amino-4,6-dideoxy-N-acetyl-beta-L-altrosamine. Reaction R09825. No gene is listed for this step.
(3) UDP-4-amino-4,6-dideoxy-N-acetyl-beta-L-altrosamine => UDP-2,4-bis(acetamido)-2,4,6-trideoxy-beta-L-altropyranose. Reaction R09842. No gene is listed for this step.
(4) UDP-2,4-bis(acetamido)-2,4,6-trideoxy-beta-L-altropyranose => 2,4-Bis(acetamido)-2,4,6-trideoxy-beta-L-altropyranose. UDP-2,4-bis(acetamido)-2,4,6-trideoxy-beta-L-altropyranose + H2O <=> 2,4-Bis(acetamido)-2,4,6-trideoxy-beta-L-altropyranose + UDP (R09834, EC 3.6.1.57). Catalysed by UDP-2,4-diacetamido-2,4,6-trideoxy-beta-L-altropyranose hydrolase: Gferi_06940.
(5) 2,4-Bis(acetamido)-2,4,6-trideoxy-beta-L-altropyranose => Pseudaminic acid. 2,4-Bis(acetamido)-2,4,6-trideoxy-beta-L-altropyranose + Phosphoenolpyruvate + H2O <=> Pseudaminic acid + Orthophosphate (R09841, EC 2.5.1.97). Catalysed by pseudaminic acid synthase: Gferi_06945.
(6) Pseudaminic acid => CMP-pseudaminic acid. Reaction R09843. No gene is listed for this step.

## CDP-Abe biosynthesis, Glc-1P => CDP-Abe (module M01030, partly present)
(1) D-Glucose 1-phosphate => CDP-glucose. CTP + D-Glucose 1-phosphate <=> Diphosphate + CDP-glucose (R00956, EC 2.7.7.33). Catalysed by glucose-1-phosphate cytidylyltransferase: Gferi_26800.
(2) CDP-glucose => CDP-4-dehydro-6-deoxy-D-glucose. CDP-glucose <=> CDP-4-dehydro-6-deoxy-D-glucose + H2O (R02426, EC 4.2.1.45). Catalysed by CDP-glucose 4,6-dehydratase: Gferi_26805.
(3) CDP-4-dehydro-6-deoxy-D-glucose => CDP-4-dehydro-3,6-dideoxy-D-glucose. Reaction R03391 or R03392. No gene is listed for this step.
(4) CDP-4-dehydro-3,6-dideoxy-D-glucose => CDP-abequose. Reaction R08711. No gene is listed for this step.

## Further reactions
  Sedoheptulose 7-phosphate <=> D-glycero-beta-D-manno-Heptose 7-phosphate (R05645, EC 5.3.1.28). Catalysed by D-sedoheptulose 7-phosphate isomerase: Gferi_13895, Gferi_14210.
  D-glycero-beta-D-manno-Heptose 1,7-bisphosphate => D-glycero-beta-D-manno-Heptose 1-phosphate. D-glycero-beta-D-manno-Heptose 1,7-bisphosphate + H2O <=> D-glycero-beta-D-manno-Heptose 1-phosphate + Orthophosphate (R05647, EC 3.1.3.82). Catalysed by D-glycero-D-manno-heptose 1,7-bisphosphate phosphatase: Gferi_05670.
  dTDP-4-oxo-6-deoxy-D-glucose => dTDP-4-amino-4,6-dideoxy-D-galactose. dTDP-4-amino-4,6-dideoxy-D-galactose + 2-Oxoglutarate <=> dTDP-4-oxo-6-deoxy-D-glucose + L-Glutamate (R04438, EC 2.6.1.59). Catalysed by dTDP-4-amino-4,6-dideoxygalactose transaminase: Gferi_07380, Gferi_10740.
  D-Glucose 1-phosphate => ADP-glucose. ATP + D-Glucose 1-phosphate <=> Diphosphate + ADP-glucose (R00948, EC 2.7.7.27). Catalysed by glucose-1-phosphate adenylyltransferase: Gferi_20640, Gferi_20645.
  alpha-D-Glucose 6-phosphate <=> D-Fructose 6-phosphate (R13199, EC 5.3.1.9). Catalysed by glucose-6-phosphate isomerase: Gferi_23065.
  UDP-L-arabinose <=> UDP-L-arabinofuranose (R09009, EC 5.4.99.9). Catalysed by UDP-galactopyranose mutase: Gferi_27005.
  D-Fructose => D-Fructose 6-phosphate. ATP + D-Fructose <=> ADP + D-Fructose 6-phosphate (R00760, EC 2.7.1.4). Catalysed by fructokinase: Gferi_14220.

## Modules complete in this genome
  UDP-Glc biosynthesis, Glc => UDP-Glc (M00549)
  UDP-Gal biosynthesis, Gal => UDP-Gal (M00554)
  dTDP-L-Rha biosynthesis, Glc-1P => dTDP-L-Rha (M00793)
  UDP-L-FucNAc biosynthesis, UDP-GlcNAc => UDP-L-FucNAc (M00923)
  UDP-GlcNAc biosynthesis, prokaryotes, Fru-6P => UDP-GlcNAc (M00909)
  UDP-MurNAc biosynthesis, Fru-6P => UDP-MurNAc (M00995)
  UDP-GlcA/GalA biosynthesis, UDP-Glc => UDP-GlcA => UDP-GalA (M00999)
  UDP-ManNAcA biosynthesis, UDP-GlcNAc => UDP-ManNAcA (M01014)
  UDP-Galf biosynthesis, UDP-Glc => UDP-Galf (M01004)
  GDP-Man biosynthesis, Fru-6P => GDP-Man (M01000)
